# Methane metabolism - Escherichia coli DH1
KEGG pathway edh00680
Organism: Escherichia coli DH1 (Prokaryotes > Bacteria > Enterobacteria > Escherichia)
Derived from the reference map by orthology, which does not show that the pathway is active here.
Class: Metabolism > Energy metabolism

[Serine biosynthesis, glycerate-3P => serine (module M00020, complete in this genome)]
1) 3-Phospho-D-glycerate => 3-Phosphonooxypyruvate. 3-Phospho-D-glycerate + NAD+ <=> 3-Phosphonooxypyruvate + NADH + H+ (R01513, EC 1.1.1.95). Catalysed by D-3-phosphoglycerate dehydrogenase / 2-oxoglutarate reductase: EcDH1_0780.
2) 3-Phosphonooxypyruvate => O-Phospho-L-serine. O-Phospho-L-serine + 2-Oxoglutarate <=> 3-Phosphonooxypyruvate + L-Glutamate (R04173, EC 2.6.1.52). Catalysed by phosphoserine aminotransferase: EcDH1_2736.
3) O-Phospho-L-serine => L-Serine. O-Phospho-L-serine + H2O <=> L-Serine + Orthophosphate (R00582, EC 3.1.3.3). Catalysed by phosphoserine phosphatase: EcDH1_3610.

[Formaldehyde assimilation, xylulose monophosphate pathway (module M00344, partly present)]
1) Formaldehyde => Glycerone. Reaction R01440. No gene is listed for this step.
2) Glycerone => Glycerone phosphate. Reaction R01011. No gene is listed for this step.
3) Glycerone phosphate <=> D-Fructose 1,6-bisphosphate. D-Fructose 1,6-bisphosphate <=> Glycerone phosphate + D-Glyceraldehyde 3-phosphate (R01068, EC 4.1.2.13). Catalysed by fructose-bisphosphate aldolase, class II: EcDH1_0768; fructose-bisphosphate aldolase, class I: EcDH1_1560.
4) D-Fructose 1,6-bisphosphate => D-Fructose 6-phosphate. D-Fructose 1,6-bisphosphate + H2O <=> D-Fructose 6-phosphate + Orthophosphate (R00762, EC 3.1.3.11). Catalysed by fructose-1,6-bisphosphatase II: EcDH1_4060, EcDH1_0763; fructose-1,6-bisphosphatase I: EcDH1_3762.

[Further reactions]
- Glycine => L-Serine. 5,10-Methylenetetrahydrofolate + Glycine + H2O <=> Tetrahydrofolate + L-Serine (R00945, EC 2.1.2.1). Catalysed by glycine hydroxymethyltransferase: EcDH1_1117.
- 2-Phospho-D-glycerate <=> Phosphoenolpyruvate. 2-Phospho-D-glycerate <=> Phosphoenolpyruvate + H2O (R00658, EC 4.2.1.11). Catalysed by enolase 1/2/3: EcDH1_0909.
- Phosphoenolpyruvate => Oxaloacetate. Orthophosphate + Oxaloacetate <=> H2O + Phosphoenolpyruvate + CO2 (R00345, EC 4.1.1.31). Catalysed by phosphoenolpyruvate carboxylase: EcDH1_4030.
- Oxaloacetate => (S)-Malate. (S)-Malate + NAD+ <=> Oxaloacetate + NADH + H+ (R00342, EC 1.1.1.37). Catalysed by malate dehydrogenase: EcDH1_0470.
- Acetate <=> Acetyl phosphate. ATP + Acetate <=> ADP + Acetyl phosphate (R00315, EC 2.7.2.1). Catalysed by acetate kinase: EcDH1_1360.
- Acetyl phosphate <=> Acetyl-CoA. Acetyl-CoA + Orthophosphate <=> CoA + Acetyl phosphate (R00230, EC 2.3.1.8). Catalysed by phosphate acetyltransferase: EcDH1_1359.
- Acetate <=> Acetyl-CoA. ATP + Acetate + CoA <=> AMP + Diphosphate + Acetyl-CoA (R00235, EC 6.2.1.1). Catalysed by acetyl-CoA synthetase: EcDH1_3923.
- (2R)-3-Sulfolactate => 3-Sulfopyruvate. (2R)-3-Sulfolactate + NAD+ <=> 3-Sulfopyruvate + NADH + H+ (R07136, EC 1.1.1.37). Catalysed by malate dehydrogenase: EcDH1_0470.
- D-Fructose 6-phosphate => D-Fructose 1,6-bisphosphate. ATP + D-Fructose 6-phosphate <=> ADP + D-Fructose 1,6-bisphosphate (R00756, EC 2.7.1.11). Catalysed by 6-phosphofructokinase 1: EcDH1_4069; 6-phosphofructokinase 2: EcDH1_1919.
- L-Serine => 5,10-Methylenetetrahydromethanopterin. L-Serine + 5,6,7,8-Tetrahydromethanopterin <=> 5,10-Methylenetetrahydromethanopterin + Glycine + H2O (R09099, EC 2.1.2.1). Catalysed by glycine hydroxymethyltransferase: EcDH1_1117.
- 2-Phospho-D-glycerate <=> 3-Phospho-D-glycerate (R01518, EC 5.4.2.11, 5.4.2.12). Catalysed by 2,3-bisphosphoglycerate-dependent phosphoglycerate mutase: EcDH1_2887; 2,3-bisphosphoglycerate-independent phosphoglycerate mutase: EcDH1_0093; 2,3-bisphosphoglycerate-dependent phosphoglycerate mutase: EcDH1_3602.
- Formate => CO2. Formate + NAD+ <=> H+ + CO2 + NADH (R00519, EC 1.17.1.9). Catalysed by formate dehydrogenase major subunit: EcDH1_4090; formate dehydrogenase iron-sulfur subunit: EcDH1_4091; formate dehydrogenase subunit gamma: EcDH1_4092.
- CO2 => Formate. CO2 + Hydrogen <=> Formate (R12754, EC 1.17.98.5). Catalysed by formate dehydrogenase (hydrogenase) / hydrogen-dependent carbon dioxide reductase: EcDH1_3913.
- Pyruvate => Phosphoenolpyruvate. ATP + Pyruvate + H2O <=> AMP + Phosphoenolpyruvate + Orthophosphate (R00199, EC 2.7.9.2). Catalysed by pyruvate, water dikinase: EcDH1_1940.
- S-(Hydroxymethyl)glutathione => S-Formylglutathione. S-(Hydroxymethyl)glutathione + NAD+ <=> S-Formylglutathione + NADH + H+ (R06983, EC 1.1.1.284). Catalysed by S-(hydroxymethyl)glutathione dehydrogenase / alcohol dehydrogenase: EcDH1_3250.
- S-Formylglutathione => Formate. S-Formylglutathione + H2O <=> Formate + Glutathione (R00527, EC 3.1.2.12). Catalysed by S-formylglutathione hydrolase: EcDH1_1504, EcDH1_3251.
- Trimethylamine N-oxide => Trimethylamine. Trimethylamine + 2 Ferricytochrome c + H2O <=> Trimethylamine N-oxide + 2 Ferrocytochrome c + 2 H+ (R02560, EC 1.7.2.3). Catalysed by trimethylamine-N-oxide reductase (cytochrome c): EcDH1_2645; trimethylamine-N-oxide reductase (cytochrome c): EcDH1_1768.

[Other genes on the map]
- EcDH1_2646: trimethylamine-N-oxide reductase c-type cytochrome TorC [K03532]
- EcDH1_2644: cytoplasmic chaperone TorD family protein [K03533]
- EcDH1_1767: NapC/NirT cytochrome c domain protein [K07821]

[Modules complete in this genome]
- Serine biosynthesis, glycerate-3P => serine (M00020)
